AGORA2 Acinetobacter lwoffii CIP 70 31: genome-scale metabolic model of Acinetobacter lwoffii CIP 70 31 (version 2.01)
AGORA2 reconstructs the metabolism of human-associated microbes: drafts from KBase/ModelSEED refined with the DEMETER pipeline (Heinken et al. 2023, PMID 36658342).

The model has 1778 reactions, 1752 metabolites and 1012 genes. Metabolites by compartment: cytosol 1496, extracellular space 128, periplasm 128.

Subsystems (reactions, genes):
- Transport, periplasmatic: 267, 0
- Glycerophospholipid metabolism: 189, 56
- Exchange/demand reaction: 143, 111
- Fatty acid synthesis: 136, 39
- Nucleotide interconversion: 62, 49
- Valine, leucine, and isoleucine metabolism: 39, 56
- Cell wall biosynthesis: 36, 28
- Xenobiotics metabolism: 34, 46
- Folate metabolism: 30, 37
- Lipopolysaccharide biosynthesis: 30, 19
- Arginine and proline metabolism: 29, 43
- Glycolysis/gluconeogenesis: 26, 40
- Phenylalanine metabolism: 24, 28
- Reactions with no subsystem: 24, 13
- Methionine and cysteine metabolism: 23, 29
- Flavonoid, isoflavonoid, and polyphenol metabolism: 23, 23
- Ubiquinone and other terpenoid-quinone biosynthesis: 22, 11
- Citric acid cycle: 20, 24
- Peptide metabolism: 19, 7
- Pyruvate metabolism: 19, 37
- Fatty acid oxidation: 19, 25
- Glycine, serine, alanine, and threonine metabolism: 19, 34
- Histidine metabolism: 19, 20
- Terpenoid backbone biosynthesis: 19, 15
- Lysine metabolism: 18, 19
- NAD metabolism: 18, 22
- Pentose phosphate pathway: 16, 14
- Biotin metabolism: 15, 8
- Vitamin B6 metabolism: 15, 18
- Tryptophan metabolism: 15, 34
- Propanoate metabolism: 14, 27
- Thiamine metabolism: 14, 17
- Vitamin B2 metabolism: 14, 18
- Pyrimidine catabolism: 13, 13
- Miscellaneous: 13, 30
- Glutamate metabolism: 13, 18
- CoA synthesis: 12, 10
- Glyoxylate and dicarboxylate metabolism: 12, 15
- Vitamin B12 metabolism: 12, 4
- Aminosugar metabolism: 12, 15
- Sulfur metabolism: 12, 19
- Purine synthesis: 12, 14
- Benzoate degradation: 11, 11
- Butanoate metabolism: 11, 21
- Fructose and mannose metabolism: 11, 18
- Alanine and aspartate metabolism: 11, 16
- Purine catabolism: 10, 19
- Nitrogen metabolism: 10, 7
- Tyrosine metabolism: 9, 18
- Pentose and glucuronate interconversions: 9, 11
- Urea cycle: 9, 12
- Pyrimidine synthesis: 9, 17
- Heme synthesis: 9, 8
- Beta-alanine metabolism: 8, 14
- Glutathione metabolism: 8, 16
- Inositol phosphate metabolism: 8, 9
- Drug metabolism: 6, 1
- Cholesterol metabolism: 5, 4
- Unassigned: 5, 6
- Aminobenzoate degradation: 4, 10
- Nucleotide salvage pathway: 4, 5
- Nucleotide sugar metabolism: 4, 4
- N-glycan degradation: 4, 4
- Atrazine degradation: 4, 4
- Phenylpropanoid biosynthesis: 4, 2
- Galactose metabolism: 4, 10
- Methane metabolism: 4, 3
- O-glycan degradation: 4, 1
- Vitamin A metabolism: 4, 12
- Others: 4, 5
- Ascorbate and aldarate metabolism: 3, 2
- Zeatin biosynthesis: 3, 3
- Steroid metabolism: 3, 7
- Tetrahydrobiopterin metabolism: 3, 2
- Sphingolipid metabolism: 3, 1
- Fatty acid biosynthesis: 3, 5
- Naphthalene degradation: 3, 1
- D-Arginine and D-ornithine metabolism: 3, 3
- Starch and sucrose metabolism: 3, 4
- ROS detoxification: 3, 13
- Polycyclic aromatic hydrocarbon degradation: 2, 1
- Fluorobenzoate degradation: 2, 2
- Toluene degradation: 2, 6
- Carbon fixation pathways in prokaryotes: 2, 8
- Bile acid metabolism: 2, 6
- Squalene and cholesterol synthesis: 2, 3
- Diterpenoid biosynthesis: 2, 1
- tRNA Charging: 2, 3
- Geraniol degradation: 2, 7
- Histone phosphorylation: 2, 4
- Limonene and pinene degradation: 2, 2
- Bile acid synthesis: 2, 11
- Plant polysaccharide degradation: 1, 1
- C5-branched dibasic acid metabolism: 1, 2
- Diphthamide synthesis: 1, 1
- Arachidonic acid metabolism: 1, 3
- Biosynthesis of siderophore group nonribosomal peptides: 1, 1
- Primary amine metabolism: 1, 1
- Cyanoamino acid metabolism: 1, 4
- Oxidative phosphorylation: 1, 2
- Selenoamino acid metabolism: 1, 1
- Taurine and hypotaurine metabolism: 1, 2